AGORA2 Bacteroides xylanisolvens XB1A: Glutamate metabolism
Organism: Bacteroides xylanisolvens XB1A
10 reactions and 14 genes.

reaction | equation | compartment | EC | gene rule | PMID
GLUR: glutamate racemase | D-Glutamate <-> L-glutamate | cytosol | 5.1.1.3 | 657309.4.3771.peg | -
ALATA_L: L-Alanine Transaminase | 2-Oxoglutarate + L-alanine <-> L-glutamate + Pyruvate | cytosol | 2.6.1.2 | 657309.4.3470.peg | -
GLNS: Glutamine Synthetase | ATP + L-glutamate + Ammonium -> ADP + L-glutamine + H+ + phosphate | cytosol | 6.3.1.2 | 657309.4.2308_19.peg or 657309.4.4121_19.peg or 657309.4.4178_18.peg or 657309.4.4201_19.peg | -
GLUN: glutaminase | L-glutamine + H2O -> L-glutamate + Ammonium | cytosol | 1.4.1.13, 1.4.7.1, 3.5.1.2, 3.5.1.38, 4.3.3.6, 6.3.4.2, 6.3.5.2, 6.3.5.4, 6.3.5.5 | 657309.4.457.peg | -
GLUDC: Glutamate Decarboxylase | L-glutamate + H+ -> 4-Aminobutanoate + CO2 | cytosol | 4.1.1.15 | 657309.4.peg.458 | -
GLUDxi: glutamate dehydrogenase (NAD) | L-glutamate + H2O + NAD+ -> 2-Oxoglutarate + H+ + NADH + Ammonium | cytosol | 1.4.1.4 | 657309.4.54_6.peg or 657309.4.65_6_8.peg | -
GLUDy: glutamate dehydrogenase (NADP) | L-glutamate + H2O + NADP+ <-> 2-Oxoglutarate + H+ + NADPH + Ammonium | cytosol | 1.4.1.4 | 657309.4.65_6_8.peg | -
GLUOX: L-Glutamate:NADP+ oxidoreductase (transaminating) | 2 L-glutamate + NADP+ <-> 2-Oxoglutarate + L-glutamine + H+ + NADPH | cytosol | 1.4.1.13 | 657309.4.peg.4291 and 657309.4.peg.4292 | -
GLUSx: glutamate synthase (NADH2) | 2-Oxoglutarate + L-glutamine + H+ + NADH -> 2 L-glutamate + NAD+ | cytosol | 1.4.1.13 | 657309.4.4291_2.peg or 657309.4.4292_1.peg | -
GLUSy: glutamate synthase (NADPH) | 2-Oxoglutarate + L-glutamine + H+ + NADPH -> 2 L-glutamate + NADP+ | cytosol | 1.4.1.13 | 657309.4.peg.4291 and 657309.4.peg.4292 | -